Vitamin B6 metabolism in an organism or community that the file does not name
Subsystem of Automatic model generated with PRIAM (SantosRAC/UNICAMP_RACSMaster), a genome-scale metabolic model of an organism or community that the file does not name. It holds 8 reactions and 5 genes.
The model file names no subsystems; reactions are grouped by the subsystem or pathway that their identifiers have in BiGG, VMH, KEGG or MetaCyc, so a group may be only a fragment of its pathway.

- Pyridoxamine + ATP => ADP + Pyridoxamine phosphate in the UNK_COMP. ATP:pyridoxal 5'-phosphotransferase, encoded by evm_model_KI545891_1_133.
- Oxygen + H2O + Pyridoxamine phosphate <=> Pyridoxal phosphate + Hydrogen peroxide + Ammonia in the UNK_COMP. Pyridoxamine-5'-phosphate:oxygen oxidoreductase (deaminating), encoded by evm_model_KI545892_1_190.
- Oxygen + Pyridoxine phosphate <=> Pyridoxal phosphate + Hydrogen peroxide in the UNK_COMP. Pyridoxine 5-phosphate:oxygen oxidoreductase (deaminating), encoded by evm_model_KI545892_1_190.
- Oxygen + Pyridoxine <=> Pyridoxal + Hydrogen peroxide in the UNK_COMP. Pyridoxine:oxygen oxidoreductase (deaminating), encoded by evm_model_KI545892_1_190 or evm_model_KI545854_1_126.
- Pyridoxal + ATP => ADP + Pyridoxal phosphate in the UNK_COMP. ATP:pyridoxal 5'-phosphotransferase, encoded by evm_model_KI545891_1_133.
- Oxygen + Pyridoxamine + H2O <=> Pyridoxal + Hydrogen peroxide + Ammonia in the UNK_COMP. Pyridoxamine:oxygen oxidoreductase (deaminating), encoded by evm_model_KI545892_1_190.
- Pyridoxine + ATP => ADP + Pyridoxine phosphate in the UNK_COMP. ATP:pyridoxal 5'-phosphotransferase, encoded by evm_model_KI545891_1_133.
- D-Ribulose 5-phosphate + L-Glutamine + D-Glyceraldehyde 3-phosphate => Orthophosphate + Pyridoxal phosphate + 3 H2O + L-Glutamate in the UNK_COMP. rxn05144, encoded by evm_model_KI545861_1_103 or evm_model_KI545868_1_103.